A KEGG organism pathway
Organism: Caulifigura coniformis (Prokaryotes > Bacteria > Planctomycetota > Caulifigura)
Genes are placed on KEGG's reference pathway by orthology. The organism may not use every step.
Only part of this genome's gene assignments is listed here.

Reaction sequence 1
(1) Nitrate => Nitrite. Nitrite + Acceptor + H2O <=> Nitrate + Reduced acceptor (R00798, EC 1.7.99.-). Catalysed by assimilatory nitrate reductase catalytic subunit: nasC (Pan44_39590).
(2) Nitrite => Ammonia. Ammonia + 3 NAD+ + 2 H2O <=> Nitrite + 3 NADH + 3 H+ (R00787, EC 1.7.1.4). Catalysed by nitrite reductase [NAD(P)H]: nasD (Pan44_42140). Alternatively: Ammonia + 3 NADP+ + 2 H2O <=> Nitrite + 3 NADPH + 3 H+ (R00789, EC 1.7.1.4). Catalysed by nitrite reductase [NAD(P)H]: nasD.

Further reactions
* Nitrite => Ammonia. Ammonia + 2 H2O + 6 Ferricytochrome c <=> Nitrite + 6 Ferrocytochrome c + 6 H+ (R05712, EC 1.7.2.2). Catalysed by nitrite reductase (cytochrome c-552): nrfA (Pan44_51090); cytochrome c nitrite reductase small subunit: nrfH (Pan44_51100).

The pathway described above: Nitrogen cycle - Caulifigura coniformis
KEGG pathway ccos01310
Class: Pathway map

Modules complete in this genome
* Assimilatory nitrate reduction, nitrate => ammonia (M00531)
